One subsystem of AGORA2 Streptococcus mitis SK564, a genome-scale metabolic model of Streptococcus mitis SK564, version 2.01: 4 reactions and 7 genes.

reaction | equation | compartment | EC | gene rule | PMID
Adenine Phosphoribosyltransferase | Adenine + 5-Phospho-alpha-D-ribose 1-diphosphate => AMP + Diphosphate | cytosol | 2.4.2.7, 2.4.2.8 | KK076_RS07090 [WP_001049318.1] or SMSK564_RS12390 | -
Guanine Phosphoribosyltransferase | Guanine + 5-Phospho-alpha-D-ribose 1-diphosphate => GMP + Diphosphate | cytosol | 2.4.2.22, 2.4.2.7, 2.4.2.8 | SMSK564_RS10995 | -
Hypoxanthine Phosphoribosyltransferase (Hypoxanthine) | Hypoxanthine + 5-Phospho-alpha-D-ribose 1-diphosphate => IMP + Diphosphate | cytosol | 2.4.2.8 | SMSK564_RS10995 | -
uracil phosphoribosyltransferase | 5-Phospho-alpha-D-ribose 1-diphosphate + uracil => Diphosphate + UMP | cytosol | 2.4.2.9 | SMSK564_RS05505 and (SMSK564_RS05505 or WP_001167206.1 or upp [WP_000515974.1] or SMSK564_RS03910) | -

Genes: KK076_RS07090, SMSK564_RS12390, SMSK564_RS10995, SMSK564_RS05505, WP_001167206.1, upp, SMSK564_RS03910

Subsystem: Nucleotide salvage pathway